One subsystem of Koduru2022 - Lactobacillus plantarum WCFS1  (mifne/co-cultivation-metabolic-atlas), a genome-scale metabolic model of Lactiplantibacillus plantarum WCFS1: 24 reactions and 28 genes.

1. Alanyl-tRNA synthetase, EC 6.1.1.7
   L-Alanine + ATP + tRNA(Ala) → L-Alanyl-tRNA(Ala) + AMP + H+ + Diphosphate  (cytoplasm)
   Genes: COBRAProtein90

2. Arginyl-tRNA synthetase, EC 6.1.1.19
   L-Arginine + ATP + tRNA(Arg) → AMP + L-Arginyl-tRNA(Arg) + H+ + Diphosphate  (cytoplasm)
   Genes: COBRAProtein104

3. Asparaginyl-tRNA synthetase, EC 6.1.1.22
   L-Asparagine + ATP + tRNA(Asn) → AMP + L-Asparaginyl-tRNA(Asn) + H+ + Diphosphate  (cytoplasm)
   Genes: COBRAProtein113 or COBRAProtein112

4. Aspartyl-tRNA synthetase, EC 6.1.1.12, 6.1.1.23
   L-Aspartate + ATP + tRNA(Asp) → AMP + L-Aspartyl-tRNA(Asp) + H+ + Diphosphate  (cytoplasm)
   Genes: COBRAProtein121

5. aspartyl-tRNAAsn amidotransferase
   L-Aspartyl-tRNA(Asp) + ATP + L-Glutamine + H2O → ADP + L-Asparaginyl-tRNA(Asn) + L-Glutamate + Phosphate  (cytoplasm)
   Genes: COBRAProtein378 and COBRAProtein379 and COBRAProtein377 and COBRAProtein107

6. glutamyl-tRNA(Gln):L-glutamine amido-ligase (ADP-forming)
   ATP + L-Glutamine + L-Glutamyl-tRNA(Glu) + H2O ⇌ ADP + L-Glutaminyl-tRNA(Gln) + L-Glutamate + H+ + Phosphate  (cytoplasm)
   Genes: COBRAProtein378 and COBRAProtein379 and COBRAProtein377

7. Glutamyl-tRNA synthetase, EC 6.1.1, 6.1.1.17, 6.1.1.24
   ATP + L-Glutamate + tRNA (Glu) → AMP + L-Glutamyl-tRNA(Glu) + H+ + Diphosphate  (cytoplasm)
   Genes: COBRAProtein393

8. Glutamyl tRNA(gln) synthetase
   ATP + L-Glutamate + tRNA(Gln) → AMP + Glutamine tRNA charged with glutamate + H+ + Diphosphate  (cytoplasm)
   Genes: COBRAProtein393

9. Glutaminyl-tRNA synthetase, EC 6.1.1.18
   ATP + Glutamine tRNA charged with glutamate + Ammonium → AMP + L-Glutaminyl-tRNA(Gln) + H+ + Diphosphate  (cytoplasm)
   Genes: COBRAProtein378 and COBRAProtein379 and COBRAProtein377

10. Cysteinyl-tRNA synthetase, EC 6.1.1.15, 6.1.1.16
   ATP + L-Cysteine + tRNA(Cys) → AMP + L-Cysteinyl-tRNA(Cys) + H+ + Diphosphate  (cytoplasm)
   Genes: COBRAProtein223

11. Glycyl-tRNA synthetase, EC 6.1.1.14
   ATP + Glycine + tRNA(Gly) → AMP + Glycyl-tRNA(Gly) + H+ + Diphosphate  (cytoplasm)
   Genes: COBRAProtein402 and COBRAProtein403

12. Histidyl-tRNA synthetase, EC 6.1.1.21
   ATP + L-Histidine + tRNA(His) → AMP + H+ + L-Histidyl-tRNA(His) + Diphosphate  (cytoplasm)
   Genes: COBRAProtein435 or COBRAProtein434

13. Isoleucyl-tRNA synthetase, EC 6.1.1.5
   ATP + L-Isoleucine + tRNA(Ile) → AMP + H+ + L-Isoleucyl-tRNA(Ile) + Diphosphate  (cytoplasm)
   Genes: COBRAProtein464

14. Leucyl-tRNA synthetase, EC 6.1.1.4
   ATP + L-Leucine + tRNA(Leu) → AMP + H+ + L-Leucyl-tRNA(Leu) + Diphosphate  (cytoplasm)
   Genes: COBRAProtein482

15. Lysyl-tRNA synthetase, EC 6.1.1.6
   ATP + L-Lysine + tRNA(Lys) → AMP + H+ + L-Lysine-tRNA (Lys) + Diphosphate  (cytoplasm)
   Genes: COBRAProtein489

16. Methionyl-tRNA synthetase, EC 6.1.1.10
   ATP + L-Methionine + tRNA(Met) → AMP + H+ + L-Methionyl-tRNA (Met) + Diphosphate  (cytoplasm)
   Genes: COBRAProtein526

17. Phenylalanyl-tRNA synthetase, EC 6.1.1.20
   ATP + L-Phenylalanine + tRNA(Phe) → AMP + H+ + L-Phenylalanyl-tRNA(Phe) + Diphosphate  (cytoplasm)
   Genes: COBRAProtein638 and COBRAProtein639

18. Prolyl-tRNA synthetase, EC 6.1.1.15
   ATP + L-Proline + tRNA(Pro) → AMP + H+ + Diphosphate + L-Prolyl-tRNA(Pro)  (cytoplasm)
   Genes: COBRAProtein673

19. Seryl-tRNA synthetase, EC 6.1.1.11
   ATP + L-Serine + tRNA(Ser) → AMP + H+ + Diphosphate + L-Seryl-tRNA(Ser)  (cytoplasm)
   Genes: COBRAProtein738 or COBRAProtein737

20. Threonyl-tRNA synthetase, EC 6.1.1.3
   ATP + L-Threonine + tRNA(Thr) → AMP + H+ + Diphosphate + L-Threonyl-tRNA(Thr)  (cytoplasm)
   Genes: COBRAProtein764

21. Tryptophanyl-tRNA synthetase, EC 6.1.1.2
   ATP + tRNA(Trp) + L-Tryptophan → AMP + H+ + Diphosphate + L-Tryptophanyl-tRNA(Trp)  (cytoplasm)
   Genes: COBRAProtein780

22. Tyrosyl-tRNA synthetase, EC 6.1.1.1
   ATP + tRNA(Tyr) + L-Tyrosine → AMP + H+ + Diphosphate + L-Tyrosyl-tRNA(Tyr)  (cytoplasm)
   Genes: COBRAProtein782

23. Valyl-tRNA synthetase, EC 6.1.1.9
   ATP + tRNA(Val) + L-Valine → AMP + H+ + Diphosphate + L-Valyl-tRNA(Val)  (cytoplasm)
   Genes: COBRAProtein808

24. Seryl-tRNA synthetase (selenocystein), EC 6.1.1.11
   ATP + L-Serine + TRNA(SeCys) → AMP + Diphosphate + L-Seryl-tRNA(Sec)  (cytoplasm)
   Genes: COBRAProtein738

Genes: COBRAProtein90, COBRAProtein104, COBRAProtein113, COBRAProtein112, COBRAProtein121, COBRAProtein223, COBRAProtein378, COBRAProtein379, COBRAProtein377, COBRAProtein393, COBRAProtein402, COBRAProtein403, COBRAProtein435, COBRAProtein434, COBRAProtein464, COBRAProtein482, COBRAProtein489, COBRAProtein526, COBRAProtein638, COBRAProtein639, COBRAProtein673, COBRAProtein738, COBRAProtein737, COBRAProtein764, COBRAProtein780, COBRAProtein782, COBRAProtein808, COBRAProtein107

Subsystem: Aminoacyl-tRNA biosynthesis